Heme synthesis in Streptococcus pneumoniae GA43265
Subsystem of AGORA2 Streptococcus pneumoniae GA43265, a genome-scale metabolic model of Streptococcus pneumoniae GA43265, version 2.01. It holds 7 reactions and 2 genes.

- Fe2+ + Protoporphyrin => 2 H+ + Protoheme in the cytosol. Ferrochelatase, Cytosol, encoded by SPAR77_RS08080.
- L-Glutamate 1-semialdehyde <=> 5-Amino-4-oxopentanoate in the cytosol. glutamate-1-semialdehyde aminotransferase (EC 5.4.3.8), no gene assigned.
- 2 5-Amino-4-oxopentanoate => 2 H2O + H+ + Porphobilinogen in the cytosol. Porphobilinogen Synthase (EC 4.2.1.24), no gene assigned.
- H2O + 4 Porphobilinogen => Hydroxymethylbilane + 4 Ammonium in the cytosol. Hydroxymethylbilane Synthase (EC 2.5.1.61, 4.3.1.8), no gene assigned.
- Hydroxymethylbilane => H2O + Uroporphyrinogen III in the cytosol. Uroporphyrinogen-Iii Synthase (EC 4.2.1.75), no gene assigned.
- 4 H+ + Uroporphyrinogen III => 4 CO2 + Coproporphyrinogen III in the cytosol. Uroporphyrinogen Decarboxylase (Uroporphyrinogen Iii) (EC 4.1.1.37), no gene assigned.
- Coproporphyrinogen III + 2 H+ + O2 => 2 CO2 + 2 H2O + Protoporphyrinogen IX in the cytosol. Coproporphyrinogen Oxidase (O2 Required) (EC 1.3.3.3), encoded by SPAR77_RS09705.